# Glycerolipid metabolism - Synechocystis sp. PCC 6803 GT-I
KEGG pathway syt00561
Organism: Synechocystis sp. PCC 6803 GT-I (Prokaryotes > Bacteria > Cyanobacteriota > Synechocystis)
Genes are placed on KEGG's reference pathway by orthology. The organism may not use every step.
Class: Metabolism > Lipid metabolism

Acylglycerol degradation (module M00098, partly present)
1. Triacylglycerol => 1,2-Diacyl-sn-glycerol. Triacylglycerol + H2O <=> 1,2-Diacyl-sn-glycerol + Fatty acid (R02250, EC 3.1.1.3). Catalysed by triacylglycerol lipase: sll1969 (SYNGTI_0829).
2. 1,2-Diacyl-sn-glycerol => 1-Acylglycerol. 1,2-Diacyl-sn-glycerol + H2O <=> 1-Acylglycerol + Fatty acid (R02687, EC 3.1.1.3). Catalysed by triacylglycerol lipase: sll1969.
3. 1-Acylglycerol => Glycerol. Reaction R01351. No gene is listed for this step.

Triacylglycerol biosynthesis (module M00089, partly present)
1. sn-Glycerol 3-phosphate => 1-Acyl-sn-glycerol 3-phosphate. Reaction R00851. No gene is listed for this step.
2. 1-Acyl-sn-glycerol 3-phosphate => Phosphatidate. Phosphatidate + CoA <=> 1-Acyl-sn-glycerol 3-phosphate + Acyl-CoA (R02241, EC 2.3.1.51). Catalysed by 1-acyl-sn-glycerol-3-phosphate acyltransferase: sll1848 (SYNGTI_2030).
3. Phosphatidate => 1,2-Diacyl-sn-glycerol. Reaction R02239. No gene is listed for this step.
4. 1,2-Diacyl-sn-glycerol => Triacylglycerol. Triacylglycerol + CoA <=> 1,2-Diacyl-sn-glycerol + Acyl-CoA (R02251, EC 2.3.1.20). Catalysed by diacylglycerol/phytol O-acyltransferase: slr2103 (SYNGTI_1421).

Further reactions
- UDP-glucose => UDP-6-sulfoquinovose. UDP-glucose + Sulfite <=> UDP-6-sulfoquinovose + H2O (R05775, EC 3.13.1.1). Catalysed by UDP-sulfoquinovose synthase: sqdB (SYNGTI_0579).
- Glycerol => sn-Glycerol 3-phosphate. ATP + Glycerol <=> ADP + sn-Glycerol 3-phosphate (R00847, EC 2.7.1.30). Catalysed by glycerol kinase: glpK (SYNGTI_1779).
- Acyl phosphate + sn-Glycerol 3-phosphate => 1-Acyl-sn-glycerol 3-phosphate. Acyl phosphate + sn-Glycerol 3-phosphate <=> 1-Acyl-sn-glycerol 3-phosphate + Orthophosphate (R12241, EC 2.3.1.275). Catalysed by acyl phosphate:glycerol-3-phosphate acyltransferase: sll1973 (SYNGTI_1423).
- 1,2-Diacyl-sn-glycerol => Phosphatidate. ATP + 1,2-Diacyl-sn-glycerol <=> ADP + Phosphatidate (R02240, EC 2.7.1.107). Catalysed by diacylglycerol kinase (ATP): dgkA (SYNGTI_2314).
- 1,2-Diacyl-sn-glycerol => 3-D-Glucosyl-1,2-diacylglycerol. UDP-glucose + 1,2-Diacyl-sn-glycerol <=> UDP + 3-D-Glucosyl-1,2-diacylglycerol (R02689, EC 2.4.1.336). Catalysed by 1,2-diacylglycerol 3-beta-glucosyltransferase: mgdA (SYNGTI_1679).
- 3-D-Glucosyl-1,2-diacylglycerol <=> 1,2-Diacyl-3-beta-D-galactosyl-sn-glycerol (R11080, EC 5.1.3.34). Catalysed by monoglucosyldiacylglycerol epimerase: sll1376 (SYNGTI_1681).
- D-Glyceraldehyde <=> D-Glycerate. D-Glyceraldehyde + NAD+ + H2O <=> D-Glycerate + NADH + H+ (R01752, EC 1.2.1.3). Catalysed by aldehyde dehydrogenase (NAD+): slr0091 (SYNGTI_2601).
- D-Glycerate => 2-Phospho-D-glycerate. D-Glycerate + ATP <=> 2-Phospho-D-glycerate + ADP (R08572, EC 2.7.1.165). Catalysed by glycerate 2-kinase: slr1840 (SYNGTI_0874).
- Glycerol <=> D-Glyceraldehyde. Glycerol + NADP+ <=> D-Glyceraldehyde + NADPH + H+ (R01041, EC 1.1.1.2). Catalysed by alcohol dehydrogenase (NADP+): slr0942 (SYNGTI_1828).
- Acyl-[acyl-carrier protein] => Acyl phosphate. Acyl-[acyl-carrier protein] + Orthophosphate <=> Acyl phosphate + Acyl-carrier protein (R12240, EC 2.3.1.274). Catalysed by phosphate acyltransferase: plsX (SYNGTI_1441).

Modules complete in this genome
- Sulfoquinovosyldiacylglycerol (SQDG) biosynthesis, glucose-1P => SQDG (M01048)
